Eicosanoid metabolism in Homo sapiens
Subsystem of blankName (saracardoso/Metabolic_Models), a genome-scale metabolic model of Homo sapiens. It holds 30 reactions and 32 genes.

reaction | equation | compartment | EC | gene rule | PMID
MAR08545 | arachidonate + O2 → 12(R)-HPETE | cytosol | 1.13.11.- | ALOX12B | -
MAR08546 | (13E)-11alpha-hydroxy-9,15-dioxoprost-13-enoate + H+ + NADPH ⇌ NADP+ + prostaglandin E1 | cytosol | - | DHRS4 or CBR1 or CBR3 | -
MAR08547 | H2O + leukotriene C4 → glycine + leukotriene F4 | cytosol | - | - | - Closed in the default model.
MAR08552 | H2O + LTD4 ⇌ glycine + leukotriene E4 | cytosol | - | - | -
MAR08549 | H2O + leukotriene F4 ⇌ glutamate + leukotriene E4 | cytosol | - | - | -
MAR08550 | GSH + leukotriene A4 → leukotriene C4 | endoplasmic reticulum | 4.4.1.20 | LTC4S | - Closed in the default model.
MAR08548 | H2O + leukotriene C4 → glutamate + LTD4 | endoplasmic reticulum | 2.3.2.2 | GGT5 or GGT1 or GGTLC2 or GGT7 or GGT2P or GGTLC1 or GGT6 | - Closed in the default model.
MAR08554 | arachidonate + H+ + NADPH + O2 → 12-hydroxy-arachidonate + H2O + NADP+ | endoplasmic reticulum | 1.14.14.1 | CYP2F1 | -
MAR08555 | arachidonate + H+ + NADPH + O2 → 18-hydroxy-arachidonate + H2O + NADP+ | endoplasmic reticulum | 1.14.14.1 | CYP4F8 | -
MAR08556 | arachidonate + H+ + NADPH + O2 → 10-HETE + H2O + NADP+ | endoplasmic reticulum | 1.14.14.1 | CYP4F12 | -
MAR08557 | arachidonate + H+ + NADPH + 2 O2 → H2O + NADP+ + prostaglandin H2 | cytosol | 1.14.99.1 | PTGS2 or PTGS1 | - Closed in the default model.
MAR08558 | arachidonate + H+ + NADPH + 2 O2 → H2O + NADP+ + prostaglandin H2 | endoplasmic reticulum | 1.14.99.1 | PTGS2 or PTGS1 | - Closed in the default model.
MAR08560 | prostaglandin E2 ⇌ prostaglandin H2 | endoplasmic reticulum | 5.3.99.3 | PTGES3 or PTGES2 or PTGES | -
MAR08559 | prostaglandin D2 → prostaglandin H2 | endoplasmic reticulum | 5.3.99.2 | PTGDS or HPGDS | - Closed in the default model.
MAR08561 | 20-OH-LTB4 + O2 → 20-COOH-LTB4 + H+ + H2O | endoplasmic reticulum | - | - | - Closed in the default model.
Cytochrome P450 Leukotriene B4 | 20-OH-LTB4 + NADPH + 1.5 O2 → 20-COOH-LTB4 + 2 H2O + NADP+ | endoplasmic reticulum | - | - | 11160764, 2172735, 3001504 Closed in the default model.
RE2078M | prostaglandin E2 → H2O + prostaglandin A2 | mitochondria | - | - | 10200320, 234423 Closed in the default model.
Long-Chain-Fatty-Acid- Coenzyme A Ligase | 6,7-dihydro-5-oxo-12-epi-LTB4 + ATP + CoA ⇌ 5-oxo-12(R)-hydroxy-eicosa-(8E,10E,14Z)-trienoyl-CoA + AMP + PPi | mitochondria | 6.2.1.3 | ACSL4 or ACSL3 or ACSL1 or ACSL6 or ACSL5 | 9784915
Long-Chain-Fatty-Acid- Coenzyme A Ligase | 6,7-dihydro-5-oxo-12-epi-LTB4 + ATP + CoA ⇌ 5-oxo-12(R)-hydroxy-eicosa-(8E,10E,14Z)-trienoyl-CoA + AMP + PPi | endoplasmic reticulum | 6.2.1.3 | ACSL4 or ACSL3 or SLC27A2 or ACSL1 or ACSL6 or ACSL5 | 9784915
Long-Chain-Fatty-Acid- Coenzyme A Ligase | 6,7-dihydro-5-oxo-12-epi-LTB4 + ATP + CoA ⇌ 5-oxo-12(R)-hydroxy-eicosa-(8E,10E,14Z)-trienoyl-CoA + AMP + PPi | peroxisome | 6.2.1.3 | ACSL4 or ACSL3 or SLC27A2 or ACSL1 or ACSL6 or ACSL5 | 9784915
RE3421R | prostaglandin J2 → delta-12-prostaglandin J2 | endoplasmic reticulum | - | - | 11786541, 8521498 Closed in the default model.
Leukotriene-B4 20-Monooxygenase | 10,11-dihydro-12-epi-LTB4 + H+ + NADPH + O2 → 20-OH-10,11-dihydro-LTB4 + H2O + NADP+ | cytosol | 1.14.13.30 | - | 8244977, 9862787 Closed in the default model.
Leukotriene-B4 20-Monooxygenase | H+ + NADPH + O2 + 10,11-dihydro-12-epi-LTB4 → 20-OH-10,11-dihydro-LTB4 + H2O + NADP+ | endoplasmic reticulum | 1.14.13.30 | CYP4F22 or CYP4F2 or CYP4F3 | 8244977, 9862787 Closed in the default model.
Long-Chain-Fatty-Acid- Coenzyme A Ligase | 10,11-dihydro-12-epi-LTB4 + ATP + CoA ⇌ 10,11-dihydro-LTB4-CoA + AMP + PPi | mitochondria | 6.2.1.3 | ACSL4 or ACSL3 or ACSL1 or ACSL6 or ACSL5 | 9784915
Long-Chain-Fatty-Acid- Coenzyme A Ligase | ATP + CoA + 10,11-dihydro-12-epi-LTB4 → 10,11-dihydro-LTB4-CoA + AMP + PPi | endoplasmic reticulum | 6.2.1.3 | ACSL4 or ACSL3 or SLC27A2 or ACSL1 or ACSL6 or ACSL5 | 9784915 Closed in the default model.
Long-Chain-Fatty-Acid- Coenzyme A Ligase | 10,11-dihydro-12-epi-LTB4 + ATP + CoA ⇌ 10,11-dihydro-LTB4-CoA + AMP + PPi | peroxisome | 6.2.1.3 | ACSL4 or ACSL3 or SLC27A2 or ACSL1 or ACSL6 or ACSL5 | 9784915
RE3452C | 3 arachidonate + 5 H+ + 5 O2- → 3 12-peroxy-(5Z,8Z,10E,14Z)-eicosatetraenoate + 4 H2O | cytosol | - | - | 2123555
RE3490C | 15(S)-HPETE → 15(S)-HEPE + H2O | cytosol | 3.1.2.2 | - | 11034610 Closed in the default model.
Formation of 15-Keto-Prostaglandin F2A | NAD+ + prostaglandin F2alpha ⇌ H+ + NADH + 15-Keto-Prostaglandin F2A | cytosol | 1.1.1.141, 1.1.1.196 | HPGD | 21962087
Formation of Thromboxane B2 | H2O + thromboxane A2 ⇌ thromboxane B2 | cytosol | - | - | 21962087

Genes: ALOX12B, DHRS4, CBR1, CBR3, GGT5, GGT1, GGTLC2, GGT7, GGT2P, GGTLC1, GGT6, LTC4S, CYP2F1, CYP4F8, CYP4F12, PTGS2, PTGS1, PTGDS, HPGDS, PTGES3, PTGES2, PTGES, ACSL4, ACSL3, ACSL1, ACSL6, ACSL5, SLC27A2, CYP4F22, CYP4F2, CYP4F3, HPGD